Energy Metabolism in an organism or community that the file does not name
Subsystem of SRR9206446.asm1 (Gibbons-Lab/2021_microbiome_course_data), a genome-scale metabolic model of an organism or community that the file does not name. It holds 4 reactions and 3 genes.
The model file names no subsystems; reactions are grouped by the subsystem or pathway that their identifiers have in BiGG, VMH, KEGG or MetaCyc, so a group may be only a fragment of its pathway.

1. Cytochrome-c oxidase (2 protons translocated) periplasm, EC 1.9.3.1
   2 Ferrocytochrome C [cytosol] + 4 H+ [cytosol] + 0.5 O2 [cytosol] -> 2 Ferricytochrome c [cytosol] + H2O [cytosol] + 2 H+ [periplasm]
   MetaNetX MNXR138189

2. Cytochrome b Cytochrome c electron transfer
   Ferricytochrome c + Ferrocytochrome c C42H53FeN8O6S2 <-> Ferricytochrome b + Ferrocytochrome C  (cytosol)
   Genes: k141_15_50
   MetaNetX MNXR138199

3. Cytochrome b Menaquinone oxidoreductase
   2 Ferricytochrome b [cytosol] + Menaquinol 8 [cytosol] -> 2 Ferrocytochrome c C42H53FeN8O6S2 [cytosol] + 2 H+ [periplasm] + Menaquinone 8 [cytosol]
   MetaNetX MNXR97034

4. Menaquinone:FAD oxidoreductase
   Flavin adenine dinucleotide reduced + Menaquinone 8 -> Flavin adenine dinucleotide oxidized + Menaquinol 8  (cytosol)
   Genes: k141_68_2 or (k141_68_1 and k141_68_2)
   MetaNetX MNXR99213

Genes: k141_15_50, k141_68_2, k141_68_1